One subsystem of SRR9274652.asm1 (Gibbons-Lab/2021_microbiome_course_data), a genome-scale metabolic model of an organism or community that the file does not name: 10 reactions and 14 genes.
The model file names no subsystems; reactions are grouped by the subsystem or pathway that their identifiers have in BiGG, VMH, KEGG or MetaCyc, so a group may be only a fragment of its pathway.

reaction | equation | compartment | EC | gene rule | PMID
(S)-alpha-hydroxyglutarate dehydrogenase | (S)-2-Hydroxyglutarate + NAD+ ⇌ 2-Oxoglutarate + H+ + NADH | cytosol | 1.1.1.272, 1.1.1.399 | k141_28_201 | -
Glycerate kinase | ATP + (R)-Glycerate → D-Glycerate 2-phosphate + ADP + H+ | cytosol | 2.7.1.165, 2.7.1.31 | k141_24_40 | -
Homoserine dehydrogenase  NADH   irreversible | L-Aspartate 4-semialdehyde + H+ + NADH → L-Homoserine + NAD+ | cytosol | 1.1.1.3 | k141_7_35 | -
Phosphoglycerate dehydrogenase | 3-Phospho-D-glycerate + NAD+ → 3-Phosphohydroxypyruvate + H+ + NADH | cytosol | 1.1.1.95 | k141_19_83 or k141_28_201 or k141_32_388 | -
Phosphoserine transaminase | 3-Phosphohydroxypyruvate + L-Glutamate → 2-Oxoglutarate + O-Phospho-L-serine | cytosol | 2.6.1.52 | k141_32_312 | -
Phosphoserine phosphatase (L-serine) | H2O + O-Phospho-L-serine → Phosphate + L-Serine | cytosol | 3.1.3.3 | k141_32_130 or k141_4_34 or (k141_27_114 and k141_32_130) | -
Glycine hydroxymethyltransferase, reversible | L-Serine + 5,6,7,8-Tetrahydrofolate ⇌ Glycine + H2O + 5,10-Methylenetetrahydrofolate | cytosol | 2.1.2.1 | k141_19_6 or k141_4_11 | -
L-serine deaminase | L-Serine → Ammonium + Pyruvate | cytosol | 4.3.1.15, 4.3.1.17, 4.3.1.19 | k141_11_37 or k141_32_5 | -
D-serine deaminase | D-Serine → Ammonium + Pyruvate | cytosol | 4.3.1.18 | k141_32_5 | -
L-threonine dehydrogenase | NAD+ + L-Threonine → L-2-Amino-3-oxobutanoate + H+ + NADH | cytosol | 1.1.1.103 | k141_32_292 | -

Genes: k141_28_201, k141_19_6, k141_4_11, k141_24_40, k141_7_35, k141_19_83, k141_32_388, k141_32_312, k141_32_130, k141_4_34, k141_27_114, k141_32_5, k141_11_37, k141_32_292

Subsystem: Glycine and Serine Metabolism